One subsystem of SRR9206304.asm1 (Gibbons-Lab/2021_microbiome_course_data), a genome-scale metabolic model of an organism or community that the file does not name: 19 reactions and 16 genes.
The model file names no subsystems; reactions are grouped by the subsystem or pathway that their identifiers have in BiGG, VMH, KEGG or MetaCyc, so a group may be only a fragment of its pathway.

reaction | equation | compartment | EC | gene rule | PMID
Allantoate amidinohydrolase  reversible | Allantoate + H2O ⇌ (-)-Ureidoglycolate + Urea | cytosol | 3.5.3.4 | - | -
N Formyl L glutamate amidohydrolase | N-Formyl-L-glutamate + H2O → Formate + L-Glutamate + H+ | cytosol | - | - | -
Histidinol-phosphate transaminase | L-Glutamate + 3-(Imidazol-4-yl)-2-oxopropyl phosphate → 2-Oxoglutarate + L-Histidinol phosphate | cytosol | 2.6.1.9 | k141_269_28 or k141_42_28 | -
Histidinol-phosphatase | H2O + L-Histidinol phosphate → L-Histidinol + Phosphate | cytosol | 3.1.3.15 | k141_221_25 or k141_42_29 | -
Histidinol dehydrogenase, cytosol | H2O + L-Histidinol + 2 NAD+ → 3 H+ + L-Histidine + 2 NADH | cytosol | 1.1.1.23 | k141_42_27 | -
Histidase r | L-Histidine → Ammonium + Urocanate | cytosol | 4.3.1.3 | k141_93_67 | -
Urocanase | H2O + Urocanate → 4-Imidazolone-5-propanoate | cytosol | 4.2.1.49 | k141_93_63 | -
Imidazolonepropionase | 4-Imidazolone-5-propanoate + H2O → N-Formimidoyl-L-glutamate | cytosol | 3.5.2.7 | k141_93_65 | -
Formimidoyltransferase cyclodeaminase | N-Formimidoyl-L-glutamate + 5,6,7,8-Tetrahydrofolate → 5-Formiminotetrahydrofolate + L-Glutamate | cytosol | 2.1.2.5, 4.3.1.4 | k141_93_64 | -
Histidinol dehydrogenase | H2O + L-Histidinol + 2 NAD+ → 3 H+ + L-Histidine + 2 NADH | cytosol | 1.1.1.23 | k141_42_27 | -
Histidinol dehydrogenase step (Histidinal forming) | L-Histidinol + NAD+ ⇌ H+ + L-histidinal + NADH | cytosol | - | k141_42_27 | -
Histidinol dehydrogenase (histidine forming) | H2O + L-histidinal + NAD+ → 2 H+ + L-Histidine + NADH | cytosol | - | k141_42_27 | -
Phosphoribosylpyrophosphate synthetase | ATP + Alpha-D-Ribose 5-phosphate ⇌ AMP + H+ + 5-Phospho-alpha-D-ribose 1-diphosphate | cytosol | 2.7.6.1 | k141_173_7 | -
ATP phosphoribosyltransferase | ATP + 5-Phospho-alpha-D-ribose 1-diphosphate → Diphosphate + 1-(5-Phosphoribosyl)-ATP | cytosol | 2.4.2.17 | k141_42_26 | -
Phosphoribosyl-ATP pyrophosphatase | H2O + 1-(5-Phosphoribosyl)-ATP → H+ + Diphosphate + 1-(5-Phosphoribosyl)-AMP | cytosol | 3.6.1.31 | k141_248_50 or k141_258_29 or k141_42_27 | -
Phosphoribosyl-AMP cyclohydrolase | H2O + 1-(5-Phosphoribosyl)-AMP → 1-(5-Phosphoribosyl)-5-[(5-phosphoribosylamino)methylideneamino]imidazole-4-carboxamide | cytosol | 3.5.4.19 | k141_258_29 or k141_42_27 | -
1-(5-phosphoribosyl)-5-[(5-phosphoribosylamino)methylideneamino)imidazole-4-carboxamide isomerase | 1-(5-Phosphoribosyl)-5-[(5-phosphoribosylamino)methylideneamino]imidazole-4-carboxamide ⇌ 5-[(5-phospho-1-deoxyribulos-1-ylamino)methylideneamino]-1-(5-phosphoribosyl)imidazole-4-carboxamide | cytosol | 5.3.1.16 | k141_258_31 | -
Imidazole-glycerol-3-phosphate synthase | L-Glutamine + 5-[(5-phospho-1-deoxyribulos-1-ylamino)methylideneamino]-1-(5-phosphoribosyl)imidazole-4-carboxamide → 5-Amino-1-(5-Phospho-D-ribosyl)imidazole-4-carboxamide + D-erythro-1-(Imidazol-4-yl)glycerol 3-phosphate + L-Glutamate + H+ | cytosol | 2.4.2.-, 4.1.3.- | k141_258_30 or k141_258_32 or (k141_258_30 and k141_258_32) | -
Imidazoleglycerol-phosphate dehydratase | D-erythro-1-(Imidazol-4-yl)glycerol 3-phosphate → H2O + 3-(Imidazol-4-yl)-2-oxopropyl phosphate | cytosol | 4.2.1.19 | k141_42_29 | -

Subsystem: Histidine metabolism